benzoate biosynthesis I (CoA-dependent, beta-oxidative) in an organism or community that the file does not name
Subsystem of Prokaryote_Universal (emmamglass/reconstructor), a genome-scale metabolic model of an organism or community that the file does not name. It holds 11 reactions.
The model file names no subsystems; reactions are grouped by the subsystem or pathway that their identifiers have in BiGG, VMH, KEGG or MetaCyc, so a group may be only a fragment of its pathway.

reaction | equation | compartment | EC | gene rule | PMID
RXN-2002 | H2O + Cinnamoyl-CoA <=> Hydroxycinnamoyl-CoA | cytosol | - | - | -
RXN-2003 | NADP + Hydroxycinnamoyl-CoA <=> NADPH + H+ + Benzoyl acetyl-CoA | cytosol | - | - | -
RXN-2003 | NADP + Hydroxycinnamoyl-CoA <=> NADPH + H+ + Benzoyl acetyl-CoA | cytosol | - | - | -
RXN-2003 | NADP + Hydroxycinnamoyl-CoA <=> NADPH + H+ + Benzoyl acetyl-CoA | cytosol | - | - | -
RXN-2002 | H2O + Cinnamoyl-CoA <=> Hydroxycinnamoyl-CoA | cytosol | - | - | -
RXN-2002 | H2O + Cinnamoyl-CoA <=> Hydroxycinnamoyl-CoA | cytosol | - | - | -
RXN-11272 | H2O + BENZOIC ACID PHENYLMETHYLESTER <=> H+ + Benzoate + Phenylcarbinol | cytosol | - | - | -
RXN-2005 | H2O + Benzoyl-CoA => CoA + H+ + Benzoate | cytosol | - | - | -
RXN-2005 | H2O + Benzoyl-CoA => CoA + H+ + Benzoate | cytosol | - | - | -
RXN-2005 | H2O + Benzoyl-CoA => CoA + H+ + Benzoate | cytosol | - | - | -
RXN-2005 | H2O + Benzoyl-CoA => CoA + H+ + Benzoate | cytosol | - | - | -